Amino Acid Metabolism in Pantoea dispersa
Subsystem of Pantoea.dispersa_25_model (LanCong07/maize), a genome-scale metabolic model of Pantoea dispersa. It holds 3 reactions.
The model file names no subsystems; reactions are grouped by the subsystem or pathway that their identifiers have in BiGG, VMH, KEGG or MetaCyc, so a group may be only a fragment of its pathway.

reaction | equation | compartment | EC | gene rule | PMID
Aminopeptidase | H2O + H+ + Met L ala L C8H16N2O3S <-> L-Alanine + L-Methionine | cytosol | - | - | -
Aminopeptidase | H2O + Lysine-glutamine-glycine tripeptide -> L-Glutamate + Glycine + L-Lysine | cytosol | - | - | -
Aminopeptidase | Glycine-glycine-glutamine tripeptide + H2O -> L-Glutamine + 2 Glycine | cytosol | - | - | -